3,8-divinyl-chlorophyllide a biosynthesis III (aerobic, light independent) in an organism or community that the file does not name
Subsystem of output_orthofinder_from_ec042 (PaulineGHG/aucomana), a genome-scale metabolic model of an organism or community that the file does not name. It holds 4 reactions and 4 genes.

1. uroporphyrinogen decarboxylase
   uroporphyrinogen-III + 4 H+ → coproporphyrinogen III + 4 CO2  (cytosol)
   Genes: ECIAI1_4212

2. putative oxygen independent coproporphyrinogen III oxidase
   coproporphyrinogen III + 2 H+ + dioxygen → protoporphyrinogen IX + 2 CO2 + 2 H2O  (cytosol)
   Genes: ECIAI1_2493

3. protoporphyrinogen oxidase
   protoporphyrinogen IX + 3 dioxygen → protoporphyrin IX + 3 hydrogen peroxide  (cytosol)
   Genes: ECIAI1_4043

4. Putative magnesium chelatase
   ATP + protoporphyrin IX + Mg2+ + H2O → 3 H+ + Mg-protoporphyrin + phosphate + ADP  (cytosol)
   Genes: ECIAI1_3953

Genes: ECIAI1_4043, ECIAI1_2493, ECIAI1_3953, ECIAI1_4212